A KEGG organism pathway
Organism: Paenibacillus sp. 32O-W (Prokaryotes > Bacteria > Bacilli > Paenibacillus)
Genes are placed on KEGG's reference pathway by orthology. The organism may not use every step.

## Genes
  IJ21_42950: 5-formyltetrahydrofolate cyclo-ligase [K01934; EC 6.3.3.2]
  IJ21_25840: dihydrofolate reductase [K00287; EC 1.5.1.3]
  IJ21_05810: serine hydroxymethyltransferase [K00600; EC 2.1.2.1]
  IJ21_25830: thymidylate synthase [K00560; EC 2.1.1.45]
  IJ21_25380: methionine synthase [K00548; EC 2.1.1.13]

Name of this pathway: Folate transport and metabolism - Paenibacillus sp. 32O-W
KEGG pathway pow04981
Class: Organismal Systems > Digestive system
